One subsystem of Nostoc-punctiforme (paromita98/RECONSTRUCTION-OF-GENOME-SCALE-METABOLIC-MODEL), a genome-scale metabolic model of Nostoc punctiforme: 4 reactions and 1 gene.

1. Acetyl-CoA:acetyl-CoA C-acetyltransferase, EC 2.3.1.16, 2.3.1.9
   2 Acetyl-CoA ⇌ CoA + Acetoacetyl-CoA  (cytosol)

2. Isopentenyl-diphosphate delta3-delta2-isomerase, EC 5.3.3.2
   Isopentenyldiphosphate ⇌ DMAPP  (cytosol)
   Genes: NC_010628_1_1497509_1496541

3. butanoyl-CoA:acetyl-CoA C-butanoyltransferase, EC 2.3.1.16
   Acetyl-CoA + Butyryl-CoA ⇌ CoA + 3-Oxohexanoyl-CoA  (cytosol)

4. Isopentenyl phosphate isomerase, EC 5.3.3.2
   Isopentenyl phosphate ⇌ DMAP  (cytosol)
   Genes: NC_010628_1_1497509_1496541

Subsystem: mevalonate pathway II (archaea)